Biotin metabolism in Pseudomonas monteilii NBRC 103158
Subsystem of AGORA2 Pseudomonas monteilii NBRC 103158, a genome-scale metabolic model of Pseudomonas monteilii NBRC 103158, version 2.01. It holds 7 reactions and 10 genes.
Reactions are grouped by the subsystem they have in other AGORA2 strains.

1. 8-amino-7-oxononanoate synthase, EC 2.3.1.47
   L-alanine + H+ + Pimeloyl-CoA ⇌ 8-Amino-7-oxononanoate + CO2 + CoA  (cytoplasm)
   Genes: g.242449.CDS.2111

2. adenosylmethionine-8-amino-7-oxononanoate transaminase, EC 2.6.1.62
   8-Amino-7-oxononanoate + S-Adenosyl-L-methionine ⇌ S-Adenosyl-4-methylthio-2-oxobutanoate + 7,8-Diaminononanoate  (cytoplasm)
   Genes: g.242449.CDS.903

3. dethiobiotin synthase, EC 6.3.3.3
   ATP + CO2 + 7,8-Diaminononanoate → ADP + Dethiobiotin + 3 H+ + phosphate  (cytoplasm)
   Genes: g.242449.CDS.2799

4. Biotin synthase, EC 2.8.1.6
   S-Adenosyl-L-methionine + Dethiobiotin + Sulfur → Biotin + 5-Deoxyadenosine + H+ + L-methionine  (cytoplasm)
   Genes: g.242449.CDS.2219

5. biotin-[acetyl-CoA-carboxylase] ligase, irreversible, EC 6.2.1.11, 6.3.4.9, 6.3.4.10, 6.3.4.11, 6.3.4.15
   Biotinyl-5-AMP + Diphosphate → ATP + Biotin + H+  (cytoplasm)
   Genes: g.242449.CDS.5688 or g.242449.CDS.4851

6. biotin-carboxyl-carrier-protein:carbon-dioxide ligase (ADP-forming)
   Holocarboxylase (biotin covalent bound to Lys residue of apoC) + ATP + Bicarbonate → ADP + Carboxybiotin-carboxyl-carrier protein + H+ + phosphate  (cytoplasm)
   Genes: g.242449.CDS.3236 and g.242449.CDS.5688 and g.242449.CDS.3574 and g.242449.CDS.5688

7. Biotinidase (Biotin), EC 3.5.1.12
   Biocytin + H2O → Biotin + L-lysine  (cytoplasm)
   Genes: g.242449.CDS.688 or g.242449.CDS.2859